One subsystem of gapseq_com (YunliEricHsieh/IMIC), a genome-scale metabolic model of an organism or community that the file does not name: 40 reactions and 49 genes.
The model file names no subsystems; reactions are grouped by the subsystem or pathway that their identifiers have in BiGG, VMH, KEGG or MetaCyc, so a group may be only a fragment of its pathway.

1. acetyl-CoA:propanoyl-CoA 2-C-acetyltransferase
   Acetyl-CoA-c0 + Propionyl-CoA-c0 => 2-Methylacetoacetyl-CoA-c0 + CoA-c0  (c 8)
   Genes: HLX50_08465 or HLX50_19205

2. acetyl-CoA:propanoyl-CoA 2-C-acetyltransferase
   2-Methylacetoacetyl-CoA-c0 + CoA-c0 => Acetyl-CoA-c0 + Propionyl-CoA-c0  (c 8)
   Genes: HLX50_07360

3. butanoyl-CoA:acetyl-CoA C-butanoyltransferase
   Acetyl-CoA-c0 + Butyryl-CoA-c0 => 3-Oxohexanoyl-CoA-c0 + CoA-c0  (c 8)
   Genes: HLX50_02140 or HLX50_04245 or HLX50_07185 or HLX50_08315 or HLX50_16200

4. butanoyl-CoA:acetyl-CoA C-butanoyltransferase
   3-Oxohexanoyl-CoA-c0 + CoA-c0 => Acetyl-CoA-c0 + Butyryl-CoA-c0  (c 8)
   Genes: HLX50_04830

5. Octanoyl-CoA:acetyl-CoA C-acyltransferase
   Octanoyl-CoA-c0 + Acetyl-CoA-c0 => 3-Oxodecanoyl-CoA-c0 + CoA-c0  (c 8)
   Genes: HLX50_02015 or HLX50_07825 or HLX50_08110 or HLX50_14995 or HLX50_23655

6. Octanoyl-CoA:acetyl-CoA C-acyltransferase
   3-Oxodecanoyl-CoA-c0 + CoA-c0 => Octanoyl-CoA-c0 + Acetyl-CoA-c0  (c 8)
   Genes: HLX50_05355 or HLX50_09775 or HLX50_10420 or HLX50_18945 or HLX50_19225

7. myristoyl-CoA:acetylCoA C-myristoyltransferase
   Acetyl-CoA-c0 + Myristoyl-CoA-c0 => 3-Oxopalmitoyl-CoA-c0 + CoA-c0  (c 8)
   Genes: HLX50_21085

8. myristoyl-CoA:acetylCoA C-myristoyltransferase
   3-Oxopalmitoyl-CoA-c0 + CoA-c0 => Acetyl-CoA-c0 + Myristoyl-CoA-c0  (c 8)
   Genes: HLX50_05355 or HLX50_09775 or HLX50_10420 or HLX50_18945 or HLX50_19225

9. Decanoyl-CoA:acetyl-CoA C-acyltransferase
   Decanoyl-CoA-c0 + Acetyl-CoA-c0 => 3-Oxododecanoyl-CoA-c0 + CoA-c0  (c 8)
   Genes: HLX50_02140 or HLX50_04245 or HLX50_07185 or HLX50_08315 or HLX50_16200

10. Decanoyl-CoA:acetyl-CoA C-acyltransferase
   3-Oxododecanoyl-CoA-c0 + CoA-c0 => Decanoyl-CoA-c0 + Acetyl-CoA-c0  (c 8)
   Genes: HLX50_12195

11. acyl-CoA oxidase
   Decanoyl-CoA-c0 + O2-c0 => (2E)-Decenoyl-CoA-c0 + H2O2-c0  (c 8)
   Genes: HLX50_23000

12. Hexanoyl-CoA:acetyl-CoA C-acyltransferase
   Hexanoyl-CoA-c0 + Acetyl-CoA-c0 => 3-Oxooctanoyl-CoA-c0 + CoA-c0  (c 8)
   Genes: HLX50_02140

13. Hexanoyl-CoA:acetyl-CoA C-acyltransferase
   3-Oxooctanoyl-CoA-c0 + CoA-c0 => Hexanoyl-CoA-c0 + Acetyl-CoA-c0  (c 8)
   Genes: HLX50_07960

14. Acyl-CoA:acetyl-CoA C-acyltransferase
   Acetyl-CoA-c0 + Acyl-CoA-c0 => CoA-c0 + 3-Oxoacyl-CoA-c0  (c 8)
   Genes: HLX50_11675 and HLX50_11670 and HLX50_22645

15. Acyl-CoA:acetyl-CoA C-acyltransferase
   CoA-c0 + 3-Oxoacyl-CoA-c0 => Acetyl-CoA-c0 + Acyl-CoA-c0  (c 8)
   Genes: HLX50_00165

16. Lauroyl-CoA:acetyl-CoA C-acyltransferase
   Acetyl-CoA-c0 + Lauroyl-CoA-c0 => 3-Oxotetradecanoyl-CoA-c0 + CoA-c0  (c 8)
   Genes: HLX50_21920

17. Lauroyl-CoA:acetyl-CoA C-acyltransferase
   3-Oxotetradecanoyl-CoA-c0 + CoA-c0 => Acetyl-CoA-c0 + Lauroyl-CoA-c0  (c 8)
   Genes: HLX50_10105

18. R07891
   Acetyl-CoA-c0 + OPC6-CoA-c0 => CoA-c0 + 3-Oxo-OPC8-CoA-c0  (c 8)
   Genes: HLX50_12585

19. acetyl-CoA C-acyltransferase, putative / 3-ketoacyl-CoA thiolase, putative
   3alpha,7alpha-Dihydroxy-5beta-24-oxocholestanoyl-CoA-c0 + CoA-c0 => Propionyl-CoA-c0 + Chenodeoxyglycocholoyl-CoA-c0  (c 8)
   Genes: HLX50_08530 or HLX50_11260 or HLX50_17800

20. R05506
   CoA-c0 + Benzoyl acetyl-CoA-c0 => H+-c0 + Acetyl-CoA-c0 + Benzoyl-CoA-c0  (c 8)

21. R07895
   Acetyl-CoA-c0 + OPC4-CoA-c0 => CoA-c0 + 3-Oxo-OPC6-CoA-c0  (c 8)
   Genes: (HLX50_12185 or HLX50_20740) and HLX50_12190

22. 7-methyl-3-oxo-6-octenoyl-CoA:acetyl-CoA C-acyltransferase
   CoA-c0 + 7-Methyl-3-oxo-6-octenoyl-CoA-c0 => Acetyl-CoA-c0 + 5-Methylhex-4-enoyl-CoA-c0  (c 8)
   Genes: HLX50_07270

23. R07899
   Acetyl-CoA-c0 + (+)-7-Isojasmonic acid CoA-c0 => CoA-c0 + 3-Oxo-OPC4-CoA-c0  (c 8)
   Genes: HLX50_04980 or HLX50_15330 or HLX50_16180

24. 3-methylcrotonyl-CoA:acetyl-CoA C-acyltransferase
   CoA-c0 + 5-Methyl-3-oxo-4-hexenoyl-CoA-c0 => H+-c0 + Acetyl-CoA-c0 + Dimethylacryloyl-CoA-c0  (c 8)
   Genes: HLX50_07270

25. R07937
   Acetyl-CoA-c0 + (4Z,7Z,10Z,13Z,16Z,19Z)-Docosahexaenoyl-CoA-c0 => CoA-c0 + (6Z,9Z,12Z,15Z,18Z,21Z)-3-Oxotetracosahexa-6,9,12,15,18,21-enoyl-CoA-c0  (c 8)
   Genes: HLX50_07270

26. 3-ketoacyl-CoA thiolase
   3-Oxostearoyl-CoA-c0 + CoA-c0 => H+-c0 + Acetyl-CoA-c0 + Palmitoyl-CoA-c0  (c 8)

27. R07953
   Acetyl-CoA-c0 + (4Z,7Z,10Z,13Z,16Z)-Docosapentaenoyl-CoA-c0 => CoA-c0 + (6Z,9Z,12Z,15Z,18Z)-3-Oxotetracosapenta-6,9,12,15,18-enoyl-CoA-c0  (c 8)
   Genes: HLX50_07270

28. R07891
   CoA-c0 + 3-Oxo-OPC8-CoA-c0 => Acetyl-CoA-c0 + OPC6-CoA-c0  (c 8)
   Genes: HLX50_04290

29. R05506
   H+-c0 + Acetyl-CoA-c0 + Benzoyl-CoA-c0 => CoA-c0 + Benzoyl acetyl-CoA-c0  (c 8)
   Genes: HLX50_04270 or HLX50_22380

30. R07895
   CoA-c0 + 3-Oxo-OPC6-CoA-c0 => Acetyl-CoA-c0 + OPC4-CoA-c0  (c 8)
   Genes: HLX50_04290

31. 7-methyl-3-oxo-6-octenoyl-CoA:acetyl-CoA C-acyltransferase
   Acetyl-CoA-c0 + 5-Methylhex-4-enoyl-CoA-c0 => CoA-c0 + 7-Methyl-3-oxo-6-octenoyl-CoA-c0  (c 8)
   Genes: HLX50_04290

32. R07899
   CoA-c0 + 3-Oxo-OPC4-CoA-c0 => Acetyl-CoA-c0 + (+)-7-Isojasmonic acid CoA-c0  (c 8)
   Genes: HLX50_04290

33. 3-methylcrotonyl-CoA:acetyl-CoA C-acyltransferase
   H+-c0 + Acetyl-CoA-c0 + Dimethylacryloyl-CoA-c0 => CoA-c0 + 5-Methyl-3-oxo-4-hexenoyl-CoA-c0  (c 8)
   Genes: HLX50_04290

34. R07937
   CoA-c0 + (6Z,9Z,12Z,15Z,18Z,21Z)-3-Oxotetracosahexa-6,9,12,15,18,21-enoyl-CoA-c0 => Acetyl-CoA-c0 + (4Z,7Z,10Z,13Z,16Z,19Z)-Docosahexaenoyl-CoA-c0  (c 8)
   Genes: HLX50_04290

35. R07953
   CoA-c0 + (6Z,9Z,12Z,15Z,18Z)-3-Oxotetracosapenta-6,9,12,15,18-enoyl-CoA-c0 => Acetyl-CoA-c0 + (4Z,7Z,10Z,13Z,16Z)-Docosapentaenoyl-CoA-c0  (c 8)
   Genes: HLX50_04290

36. acyl-CoA oxidase
   Palmitoyl-CoA-c0 + O2-c0 => (2E)-Hexadecenoyl-CoA-c0 + H2O2-c0  (c 8)
   Genes: HLX50_03260 or HLX50_14990 or HLX50_20295 or HLX50_22670

37. acyl-CoA oxidase
   H+-c0 + strcoa-c0 + O2-c0 => (2E)-Octadecenoyl-CoA-c0 + H2O2-c0  (c 8)
   Genes: HLX50_03260 or HLX50_14990 or HLX50_20295 or HLX50_22670

38. acyl-CoA oxidase
   Lauroyl-CoA-c0 + O2-c0 => (2E)-Dodecenoyl-CoA-c0 + H2O2-c0  (c 8)
   Genes: HLX50_22775 and HLX50_22770

39. Acyl-CoA hydrolase
   Acyl-CoA-c0 + H2O-c0 => 2 H+-c0 + CoA-c0 + Carboxylic acid-c0  (c 8)
   Genes: HLX50_02140 or HLX50_04245 or HLX50_07185 or HLX50_08315 or HLX50_16200

40. acyl-CoA oxidase
   Myristoyl-CoA-c0 + O2-c0 => (2E)-Tetradecenoyl-CoA-c0 + H2O2-c0  (c 8)
   Genes: HLX50_03260 or HLX50_14990 or HLX50_20295 or HLX50_22670

Genes: HLX50_08465, HLX50_19205, HLX50_02140, HLX50_04245, HLX50_07185, HLX50_08315, HLX50_16200, HLX50_02015, HLX50_07825, HLX50_08110, HLX50_14995, HLX50_23655, HLX50_21085, HLX50_08530, HLX50_11260, HLX50_17800, HLX50_11675, HLX50_11670, HLX50_22645, HLX50_21920, HLX50_12585, HLX50_12185, HLX50_20740, HLX50_12190, HLX50_04980, HLX50_15330, HLX50_16180, HLX50_07270, HLX50_03260, HLX50_14990, HLX50_20295, HLX50_22670, HLX50_22775, HLX50_22770, HLX50_23000, HLX50_07360, HLX50_04830, HLX50_05355, HLX50_09775, HLX50_10420, HLX50_18945, HLX50_19225, HLX50_12195, HLX50_07960, HLX50_04270, HLX50_22380, HLX50_00165, HLX50_10105, HLX50_04290

Subsystem: jasmonic acid biosynthesis